Metabolic pathways - Cucumis melo (muskmelon) (part 10 of 13)
KEGG pathway cmo01100
Organism: Cucumis melo (muskmelon) (Eukaryotes > Plants > Eudicots > Cucumber family)
Genes are placed on KEGG's reference pathway by orthology. The organism may not use every step.

Further reactions:
Chitin <=> Chitobiose. Chitin + H2O <=> Chitobiose + Chitin (R02334, EC 3.2.1.14). Catalysed by chitinase: 103482936, 103482937, 103483230, 103483231, 103483233, 103484142, 103484143, 103487371, 103487372, 103487373, 103487878, 103494600, 103502852; basic endochitinase B: 103485181, 103485182, 103485183, 103485185, 103485363, 103490661.
Chitobiose <=> N-Acetyl-D-glucosamine. Chitobiose + H2O <=> 2 N-Acetyl-D-glucosamine (R00022, EC 3.2.1.52). Catalysed by hexosaminidase: 103485909, 103500188, 103503058.
Uroporphyrinogen I <=> Coproporphyrinogen I. Uroporphyrinogen I <=> Coproporphyrinogen I + 4 CO2 (R04972, EC 4.1.1.37). Catalysed by uroporphyrinogen decarboxylase: 103492953, 103496724.
Protoporphyrin <=> Magnesium protoporphyrin. ATP + Protoporphyrin + Magnesium cation + H2O <=> ADP + Orthophosphate + Magnesium protoporphyrin + 2 H+ (R03877, EC 6.6.1.1). Catalysed by magnesium chelatase subunit H: 103499529; magnesium chelatase subunit D: 103491485; magnesium chelatase subunit I: 103484469.
Magnesium protoporphyrin <=> Magnesium protoporphyrin monomethyl ester. S-Adenosyl-L-methionine + Magnesium protoporphyrin <=> S-Adenosyl-L-homocysteine + Magnesium protoporphyrin monomethyl ester (R04237, EC 2.1.1.11). Catalysed by magnesium-protoporphyrin O-methyltransferase: 103502274.
Links NADPH + Magnesium protoporphyrin monomethyl ester and NADP+ + Divinylprotochlorophyllide. Magnesium protoporphyrin monomethyl ester + 3 NADPH + 3 H+ + 3 Oxygen <=> Divinylprotochlorophyllide + 3 NADP+ + 5 H2O (R10068, EC 1.14.13.81). Catalysed by magnesium-protoporphyrin IX monomethyl ester (oxidative) cyclase: 103502893.
Protochlorophyllide <=> Chlorophyllide. Chlorophyllide + NADP+ <=> Protochlorophyllide + NADPH + H+ (R03845, EC 1.3.1.33). Catalysed by protochlorophyllide reductase: 103490507, 103493499.
Chlorophyllide <=> Chlorophyll a. Chlorophyll a + H2O <=> Chlorophyllide + Phytol (R05618, EC 3.1.1.14). Catalysed by chlorophyllase: 103491233, 103491250, 103503349.
Chlorophyllide <=> Chlorophyll a. Chlorophyllide + Phytyl diphosphate <=> Chlorophyll a + Diphosphate (R06284, EC 2.5.1.62). Catalysed by chlorophyll/bacteriochlorophyll a synthase: 103502144.
Chlorophyllide <=> 7(1)-Hydroxychlorophyllide a. Chlorophyllide + Oxygen + NADPH + H+ <=> 7(1)-Hydroxychlorophyllide a + H2O + NADP+ (R08203, EC 1.14.13.122). Catalysed by chlorophyllide a oxygenase: 103504061.
7(1)-Hydroxychlorophyllide a <=> Chlorophyllide b. 7(1)-Hydroxychlorophyllide a + Oxygen + NADPH + H+ <=> Chlorophyllide b + 2 H2O + NADP+ (R08204, EC 1.14.13.122). Catalysed by chlorophyllide a oxygenase: 103504061.
7(1)-Hydroxychlorophyllide a <=> Chlorophyllide b. 7(1)-Hydroxychlorophyllide a + NAD+ <=> Chlorophyllide b + NADH + H+ (R08914, EC 1.1.1.294). Catalysed by chlorophyll(ide) b reductase: 103496530, 103501561.
7(1)-Hydroxychlorophyllide a <=> Chlorophyllide b. 7(1)-Hydroxychlorophyllide a + NADP+ <=> Chlorophyllide b + NADPH + H+ (R08915, EC 1.1.1.294). Catalysed by chlorophyll(ide) b reductase: 103496530, 103501561.
Divinylprotochlorophyllide <=> Protochlorophyllide. Divinylprotochlorophyllide + NADPH + H+ <=> Protochlorophyllide + NADP+ (R06896, EC 1.3.1.75). Catalysed by divinyl chlorophyllide a 8-vinyl-reductase: 103483795.
Heme <=> Heme O. Heme + H2O + trans,trans-Farnesyl diphosphate <=> Heme O + Diphosphate (R07411, EC 2.5.1.141). Catalysed by heme o synthase: 103483413.
Heme O <=> Heme A. Heme O + H2O + 2 Acceptor <=> Heme A + 2 Reduced acceptor (R07412, EC 1.17.99.9). Catalysed by heme a synthase: 103492944.
Heme <=> Biliverdin. Heme + 6 Reduced ferredoxin + 3 Oxygen + 6 H+ <=> Biliverdin + Fe2+ + CO + 6 Oxidized ferredoxin + 3 H2O (R11579, EC 1.14.15.20). Catalysed by heme oxygenase (biliverdin-producing, ferredoxin): 103487455.
L-Proline <=> Hydroxyproline. L-Proline + 2-Oxoglutarate + Oxygen <=> Hydroxyproline + Succinate + CO2 (R01252, EC 1.14.11.2). Catalysed by prolyl 4-hydroxylase: 103482556, 103483779, 103484829, 103485167, 103487037, 103494504, 103496316, 103496331, 103497901, 103498028, 103499590.
Hydroxyproline <=> L-1-Pyrroline-3-hydroxy-5-carboxylate. Hydroxyproline + NAD+ <=> L-1-Pyrroline-3-hydroxy-5-carboxylate + NADH + H+ (R03291, EC 1.5.1.2). Catalysed by pyrroline-5-carboxylate reductase: 103495803.
Hydroxyproline <=> L-1-Pyrroline-3-hydroxy-5-carboxylate. Hydroxyproline + NADP+ <=> L-1-Pyrroline-3-hydroxy-5-carboxylate + NADPH + H+ (R03293, EC 1.5.1.2). Catalysed by pyrroline-5-carboxylate reductase: 103495803.
alpha-D-Ribose 1-phosphate <=> D-Ribose 5-phosphate (R01057, EC 5.4.2.2). Catalysed by phosphoglucomutase: 103504550, 103504651.
UMP <=> UTP. UTP + H2O <=> UMP + Diphosphate (R00662, EC 3.6.1.9). Catalysed by ectonucleotide pyrophosphatase/phosphodiesterase family member 1/3: 103498466.
UMP <=> Uridine. UMP + H2O <=> Uridine + Orthophosphate (R00963, EC 3.1.3.5). Catalysed by 5'/3'-nucleotidase: 103483713, 103490041.
UMP <=> Uracil. UMP + Diphosphate <=> Uracil + 5-Phospho-alpha-D-ribose 1-diphosphate (R00966, EC 2.4.2.9). Catalysed by uracil phosphoribosyltransferase: 103490577.
UMP <=> Uridine. UTP + Uridine <=> UDP + UMP (R00967). Catalysed by uridine kinase: 103489217, 103490174, 103494085, 103500150.
UMP <=> Uridine. GTP + Uridine <=> GDP + UMP (R00968, EC 2.7.1.48). Catalysed by uridine kinase: 103489217, 103490174, 103494085, 103500150.
UMP <=> Uridine. ITP + Uridine <=> IDP + UMP (R00970). Catalysed by uridine kinase: 103489217, 103490174, 103494085, 103500150.
UMP <=> Uridine. dGTP + Uridine <=> dGDP + UMP (R01880). Catalysed by uridine kinase: 103489217, 103490174, 103494085, 103500150.
UMP <=> Uridine. dTTP + Uridine <=> dTDP + UMP (R02097). Catalysed by uridine kinase: 103489217, 103490174, 103494085, 103500150.
UMP <=> Uridine. dCTP + Uridine <=> dCDP + UMP (R02327). Catalysed by uridine kinase: 103489217, 103490174, 103494085, 103500150.
UMP <=> Uridine. dUTP + Uridine <=> dUDP + UMP (R02332). Catalysed by uridine kinase: 103489217, 103490174, 103494085, 103500150.
Riboflavin <=> FMN. FMN + H2O <=> Riboflavin + Orthophosphate (R00548, EC 3.1.3.102, 3.1.3.2). Catalysed by tartrate-resistant acid phosphatase type 5: 103483030; FMN hydrolase / 5-amino-6-(5-phospho-D-ribitylamino)uracil phosphatase: 103485900, 103501525; riboflavin kinase / FMN hydrolase: 103485993, 103495504.
FAD <=> FMN. FAD + H2O <=> AMP + FMN (R00160, EC 3.6.1.18, 3.6.1.9). Catalysed by ectonucleotide pyrophosphatase/phosphodiesterase family member 1/3: 103498466; ADP-ribose/FAD diphosphatase: 103486759.
Thiamin diphosphate <=> Thiamin monophosphate. Thiamin diphosphate + H2O <=> Thiamin monophosphate + Orthophosphate (R00615, EC 3.6.1.15, 3.6.1.-). Catalysed by nucleoside-triphosphatase: 103490648; ribosome biogenesis GTPase / thiamine phosphate phosphatase: 103488495.
Thiamin diphosphate <=> Thiamin triphosphate. Thiamin diphosphate + ADP <=> Thiamin triphosphate + AMP (R11319, EC 2.7.4.3). Catalysed by adenylate kinase: 103484267, 103488737, 103489725, 103491775, 103496552, 103496638, 103502339.
1-Phosphatidyl-D-myo-inositol <=> Inositol 1-phosphate. 1-Phosphatidyl-D-myo-inositol + H2O <=> Inositol 1-phosphate + 1,2-Diacyl-sn-glycerol (R03332, EC 3.1.4.11, 3.1.4.3). Catalysed by phospholipase C: 103491977, 103496908, 103502026, 103502314; phosphatidylinositol phospholipase C, delta: 103485573, 103497077, 103497078, 103501442.
Inositol 1-phosphate <=> myo-Inositol. Inositol 1-phosphate + H2O <=> myo-Inositol + Orthophosphate (R01185, EC 3.1.3.25). Catalysed by myo-inositol-1(or 4)-monophosphatase: 103501726; inositol-phosphate phosphatase / L-galactose 1-phosphate phosphatase: 103484661, 103501724; inositol-phosphate phosphatase / L-galactose 1-phosphate phosphatase / histidinol-phosphatase: 103499699.
myo-Inositol + CDP-diacylglycerol <=> 1-Phosphatidyl-D-myo-inositol. CDP-diacylglycerol + myo-Inositol <=> CMP + 1-Phosphatidyl-D-myo-inositol (R01802, EC 2.7.8.11). Catalysed by CDP-diacylglycerol--inositol 3-phosphatidyltransferase: 103497336.
1-Phosphatidyl-D-myo-inositol <=> 1-Phosphatidyl-1D-myo-inositol 3-phosphate. ATP + 1-Phosphatidyl-D-myo-inositol <=> ADP + 1-Phosphatidyl-1D-myo-inositol 3-phosphate (R03362, EC 2.7.1.137). Catalysed by phosphatidylinositol 3-kinase: 103487692.
1-Phosphatidyl-D-myo-inositol <=> 1-Phosphatidyl-1D-myo-inositol 3-phosphate. 1-Phosphatidyl-1D-myo-inositol 3-phosphate + H2O <=> 1-Phosphatidyl-D-myo-inositol + Orthophosphate (R03363, EC 3.1.3.67). Catalysed by phosphatidylinositol-3,4,5-trisphosphate 3-phosphatase and dual-specificity protein phosphatase PTEN: 103484800, 103486974, 103495258.
1-Phosphatidyl-D-myo-inositol <=> 1-Phosphatidyl-1D-myo-inositol 4-phosphate. 1-Phosphatidyl-1D-myo-inositol 4-phosphate + H2O <=> 1-Phosphatidyl-D-myo-inositol + Orthophosphate (R11680, EC 3.1.3.-). Catalysed by phosphatidylinositol 4-phosphatase: 103485192, 103486277.
(GlcN)1 (Ino(acyl)-P)1 (Man)4 (EtN)1 (P)1 <=> (GlcN)1 (Ino(acyl)-P)1 (Man)4 (EtN)2 (P)2. Phosphatidylethanolamine + G00140 <=> 1,2-Diacyl-sn-glycerol + G00141 (R05923, EC 2.7.-.-). Catalysed by GPI ethanolamine phosphate transferase 2/3 subunit F: 103501211; GPI ethanolamine phosphate transferase 3 subunit O: 103488244.
(GlcN)1 (Ino(acyl)-P)1 (Man)4 (EtN)2 (P)2 <=> (GlcN)1 (Ino(acyl)-P)1 (Man)4 (EtN)3 (P)3. Phosphatidylethanolamine + G00141 <=> 1,2-Diacyl-sn-glycerol + G00151 (R05924, EC 2.7.-.-). Catalysed by GPI ethanolamine phosphate transferase 2/3 subunit F: 103501211; ethanolamine phosphate transferase 2 subunit G: 103484935.
Menaquinone <=> Menaquinol. Menaquinone + H+ + NADH <=> Menaquinol + NAD+ (R02964, EC 1.6.5.2). Catalysed by NAD(P)H dehydrogenase (quinone): 103484571, 103485026, 103493401, 103498429, 103502028.
2-Polyprenyl-6-methoxyphenol <=> 2-Polyprenyl-6-methoxy-1,4-benzoquinone. 2-Polyprenyl-6-methoxyphenol + Oxygen <=> 2-Polyprenyl-6-methoxy-1,4-benzoquinone + H2O (R08773, EC 1.14.13.-). Catalysed by 4-hydroxy-3-polyprenylbenzoate 5-hydroxylase / 2-methoxy-6-polyprenylphenol 4-hydroxylase: 103493132.
2-Polyprenyl-6-methoxy-1,4-benzoquinone <=> 2-Polyprenyl-3-methyl-6-methoxy-1,4-benzoquinone. 2-Polyprenyl-6-methoxy-1,4-benzoquinone + S-Adenosyl-L-methionine <=> 2-Polyprenyl-3-methyl-6-methoxy-1,4-benzoquinone + S-Adenosyl-L-homocysteine (R08774). Catalysed by 2-methoxy-6-polyprenyl-1,4-benzoquinol methylase: 103501793.
L-Homocysteine <=> L-Methionine. S-Methyl-L-methionine + L-Homocysteine <=> 2 L-Methionine (R11063, EC 2.1.1.10). Catalysed by homocysteine S-methyltransferase: 103489284, 103491241, 103492639.
UDP-N-acetylmuramoyl-L-alanyl-D-glutamyl-6-carboxy-L-lysyl-D-alanyl-D-alanine <=> Undecaprenyl-diphospho-N-acetylmuramoyl-L-alanyl-D-glutamyl-meso-2,6-diaminopimeloyl-D-alanyl-D-alanine. UDP-N-acetylmuramoyl-L-alanyl-D-glutamyl-6-carboxy-L-lysyl-D-alanyl-D-alanine + di-trans,poly-cis-Undecaprenyl phosphate <=> UMP + Undecaprenyl-diphospho-N-acetylmuramoyl-L-alanyl-D-glutamyl-meso-2,6-diaminopimeloyl-D-alanyl-D-alanine (R05630, EC 2.7.8.13). Catalysed by phospho-N-acetylmuramoyl-pentapeptide-transferase: 103487491.
Undecaprenyl-diphospho-N-acetylmuramoyl-L-alanyl-D-glutamyl-meso-2,6-diaminopimeloyl-D-alanyl-D-alanine <=> Undecaprenyl-diphospho-N-acetylmuramoyl-(N-acetylglucosamine)-L-alanyl-D-glutamyl-meso-2,6-diaminopimeloyl-D-alanyl-D-alanine. Undecaprenyl-diphospho-N-acetylmuramoyl-L-alanyl-D-glutamyl-meso-2,6-diaminopimeloyl-D-alanyl-D-alanine + UDP-N-acetyl-alpha-D-glucosamine <=> Undecaprenyl-diphospho-N-acetylmuramoyl-(N-acetylglucosamine)-L-alanyl-D-glutamyl-meso-2,6-diaminopimeloyl-D-alanyl-D-alanine + UDP (R05032, EC 2.4.1.227). Catalysed by UDP-N-acetylglucosamine--N-acetylmuramyl-(pentapeptide) pyrophosphoryl-undecaprenol N-acetylglucosamine transferase: 103500410.
UDP-glucose <=> D-Glucose 1-phosphate. UDP-glucose + H2O <=> UMP + D-Glucose 1-phosphate (R00287, EC 3.6.1.9). Catalysed by ectonucleotide pyrophosphatase/phosphodiesterase family member 1/3: 103498466.
Sucrose <=> D-Glucose + D-Fructose. Sucrose + H2O <=> D-Fructose + D-Glucose (R00801, EC 3.2.1.20, 3.2.1.26). Catalysed by alpha-glucosidase: 103498289; beta-fructofuranosidase: INV1 (103482640), 103486629, 103493665, 103500806, 103500807, INV2 (103504616).
alpha,alpha-Trehalose <=> D-Glucose. alpha,alpha-Trehalose + H2O <=> 2 D-Glucose (R00010, EC 3.2.1.28). Catalysed by alpha,alpha-trehalase: 103482823.
UDP-glucose <=> Sucrose. UDP-glucose + D-Fructose <=> UDP + Sucrose (R00806, EC 2.4.1.13). Catalysed by sucrose synthase: 103483781, 103492399, 103494755, 103501373.
UDP-glucose <=> alpha,alpha'-Trehalose 6-phosphate. UDP-glucose + alpha-D-Glucose 6-phosphate <=> UDP + alpha,alpha'-Trehalose 6-phosphate (R02737, EC 2.4.1.15). Catalysed by trehalose 6-phosphate synthase/phosphatase: 103484434, 103487242, 103489022, 103490765, 103493920, 103495491, 103501845.
alpha,alpha'-Trehalose 6-phosphate <=> alpha,alpha-Trehalose. alpha,alpha'-Trehalose 6-phosphate + H2O <=> alpha,alpha-Trehalose + Orthophosphate (R02778, EC 3.1.3.12). Catalysed by trehalose 6-phosphate phosphatase: 103483982, 103484159, 103484982, 103488405, 103490916, 103494413; trehalose 6-phosphate synthase/phosphatase: 103484434, 103487242, 103489022, 103490765, 103493920, 103495491, 103501845.
Cellobiose <=> D-Glucose. Cellobiose + H2O <=> 2 D-Glucose (R00306, EC 3.2.1.21). Catalysed by beta-glucosidase: 103485810, 103486920, 103488476, 103492050, 103492051, 103492052, 103492053, 103494969; beta-glucosidase: 103487249, 103489355, 103494201, 103497095, 103502703, 103502704, 127149063; beta-glucosidase: 103485429, 103493887, 103494400, 103495056, 103496850, 103501202, 127148906.
Cellulose <=> Cellodextrin. Cellulose + H2O <=> Cellulose + Cellodextrin (R11307, EC 3.2.1.4). Catalysed by endoglucanase: 103482534, 103482819, 103483046, 103483073, 103483074, 103485910, 103488526, 103488703, 103492793, 103493091, 103493279, 103494756, 103498458, 103498660, 103499085, 103499723, 103499972, 103504547, 103504686, 107992323, 127150889.
Cellodextrin <=> Cellobiose. Cellodextrin + (n-2) H2O <=> (n-2) D-Glucose + Cellobiose (R02887, EC 3.2.1.21). Catalysed by beta-glucosidase: 103485810, 103486920, 103488476, 103492050, 103492051, 103492052, 103492053, 103494969; beta-glucosidase: 103487249, 103489355, 103494201, 103497095, 103502703, 103502704, 127149063; beta-glucosidase: 103485429, 103493887, 103494400, 103495056, 103496850, 103501202, 127148906.
Cellodextrin <=> Cellobiose (R11308, EC 3.2.1.4). Catalysed by endoglucanase: 103482534, 103482819, 103483046, 103483073, 103483074, 103485910, 103488526, 103488703, 103492793, 103493091, 103493279, 103494756, 103498458, 103498660, 103499085, 103499723, 103499972, 103504547, 103504686, 107992323, 127150889.
1,3-beta-D-Glucan <=> D-Glucose. 1,3-beta-D-Glucan + H2O <=> D-Glucose + 1,3-beta-D-Glucan (R00308, EC 3.2.1.39). Catalysed by glucan endo-1,3-beta-glucosidase 1/2/3: 103485208, 103493440, 103499328; glucan endo-1,3-beta-glucosidase 4: 103491590, 103491954; glucan endo-1,3-beta-glucosidase 5/6: 103487193, 103503788.
beta-D-Glucoside <=> D-Glucose. beta-D-Glucoside + H2O <=> D-Glucose + ROH (R03527, EC 3.2.1.21). Catalysed by beta-glucosidase: 103485810, 103486920, 103488476, 103492050, 103492051, 103492052, 103492053, 103494969; beta-glucosidase: 103487249, 103489355, 103494201, 103497095, 103502703, 103502704, 127149063; beta-glucosidase: 103485429, 103493887, 103494400, 103495056, 103496850, 103501202, 127148906.
UDP-glucuronate <=> UDP-apiose. UDP-glucuronate <=> UDP-apiose + CO2 (R01386). Catalysed by UDP-apiose/xylose synthase: 103497985.
D-Glucuronolactone <=> D-Glucarate. D-Glucuronolactone + NAD+ + 2 H2O <=> D-Glucarate + NADH + H+ (R02957, EC 1.2.1.3). Catalysed by aldehyde dehydrogenase (NAD+): 103487598, 103487599, 103491518, 103493917, 103494364, 103496058; aldehyde dehydrogenase family 7 member A1: 103500684.
O-Succinyl-L-homoserine <=> 2-Oxobutanoate. O-Succinyl-L-homoserine + H2O <=> 2-Oxobutanoate + Succinate + Ammonia (R00999, EC 2.5.1.48). Catalysed by cystathionine gamma-synthase: 103486979.
O-Succinyl-L-homoserine <=> L-Homocysteine. O-Succinyl-L-homoserine + Hydrogen sulfide <=> L-Homocysteine + Succinate (R01288, EC 2.5.1.48). Catalysed by cystathionine gamma-synthase: 103486979.
(GlcNAc)3 (LFuc)1 (Man)3 (Asn)1 <=> (GlcNAc)3 (LFuc)2 (Man)3. GDP-L-fucose + G10770 <=> GDP + G05477 (R11318, EC 2.4.1.214). Catalysed by glycoprotein 3-alpha-L-fucosyltransferase: 103495239, 103496162.
(GlcNAc)4 (Man)3 (Asn)1 <=> (GlcNAc)4 (Man)3 (Xyl)1 (Asn)1. UDP-D-xylose + G00015 <=> UDP + G00179 (R06016, EC 2.4.2.38). Catalysed by glycoprotein 2-beta-D-xylosyltransferase: 103501220.
(GlcNAc)4 (Man)3 (Xyl)1 (Asn)1 <=> (GlcNAc)4 (LFuc)1 (Man)3 (Xyl)1 (Asn)1. GDP-L-fucose + G00179 <=> GDP + G13056 (R09318, EC 2.4.1.214). Catalysed by glycoprotein 3-alpha-L-fucosyltransferase: 103495239, 103496162.
Indole-3-acetaldehyde <=> Indole-3-acetate. Indole-3-acetaldehyde + NAD+ + H2O <=> Indole-3-acetate + NADH + H+ (R02678, EC 1.2.1.3). Catalysed by aldehyde dehydrogenase (NAD+): 103487598, 103487599, 103491518, 103493917, 103494364, 103496058; aldehyde dehydrogenase family 7 member A1: 103500684.
Indolepyruvate <=> Indole-3-acetate. Indolepyruvate + NADPH + H+ + Oxygen <=> Indole-3-acetate + NADP+ + H2O + CO2 (R10181, EC 1.14.13.168). Catalysed by indole-3-pyruvate monooxygenase: 103483530, 103488201, 103488266, 103488697, 103489823, 103498935, 103499731, 103500125, 103501555.
(Indol-3-yl)acetamide <=> Indole-3-acetate. (Indol-3-yl)acetamide + H2O <=> Indole-3-acetate + Ammonia (R03096, EC 3.5.1.4). Catalysed by amidase: 103490301, 103490302, 103492180, 103492181, 103497305, 103497307, 107990287.
L-Tryptophan <=> Indolepyruvate. L-Tryptophan + Pyruvate <=> Indolepyruvate + L-Alanine (R10180, EC 2.6.1.99). Catalysed by L-tryptophan---pyruvate aminotransferase: 103483752, 103502384, 103502385.
3,4-Dihydroxy-L-phenylalanine <=> L-Tyrosine. Oxygen + 2 L-Tyrosine <=> 2 3,4-Dihydroxy-L-phenylalanine (R00031, EC 1.10.3.1). Catalysed by polyphenol oxidase: 103486180, 103489300, 103489307.
3,4-Dihydroxy-L-phenylalanine <=> Dopaquinone. Oxygen + 2 3,4-Dihydroxy-L-phenylalanine <=> 2 Dopaquinone + 2 H2O (R00045, EC 1.10.3.1). Catalysed by polyphenol oxidase: 103486180, 103489300, 103489307.
3-Hydroxyanthranilate <=> Cinnavalininate. 2 3-Hydroxyanthranilate + 4 Oxygen <=> Cinnavalininate + 2 Superoxide + 2 Hydrogen peroxide + 2 H+ (R02670, EC 1.11.1.6). Catalysed by catalase: 103493812, 103493813, 103502619.
Nicotinate D-ribonucleotide <=> Nicotinate. Nicotinate D-ribonucleotide + Diphosphate + ADP + Orthophosphate <=> Nicotinate + 5-Phospho-alpha-D-ribose 1-diphosphate + ATP + H2O + H+ (R01724, EC 6.3.4.21). Catalysed by nicotinate phosphoribosyltransferase: 103497376.
Nicotinate D-ribonucleotide <=> Deamino-NAD+. Deamino-NAD+ + H2O <=> AMP + Nicotinate D-ribonucleotide (R03004, EC 3.6.1.22, 3.6.1.9). Catalysed by ectonucleotide pyrophosphatase/phosphodiesterase family member 1/3: 103498466; NAD+ diphosphatase: 103497415, 103502742.
Nicotinate D-ribonucleotide <=> Nicotinate D-ribonucleoside. Nicotinate D-ribonucleotide + H2O <=> Nicotinate D-ribonucleoside + Orthophosphate (R03346, EC 3.1.3.5, 3.1.3.-). Catalysed by 5'/3'-nucleotidase: 103483713, 103490041; pyrimidine and pyridine-specific 5'-nucleotidase: 103483024.
Nicotinate D-ribonucleoside <=> Nicotinate. Nicotinate D-ribonucleoside + H2O <=> Nicotinate + D-Ribose (R10046, EC 3.2.2.3). Catalysed by uridine nucleosidase: 103496983, 103500890.
NAD+ <=> NADP+. ATP + NAD+ <=> ADP + NADP+ (R00104, EC 2.7.1.23). Catalysed by NAD+ kinase: 103492023, 103492940, 103504095.
NAD+ <=> Nicotinamide. NAD+ + Histone N6-acetyl-L-lysine + H2O <=> Nicotinamide + Histone-L-lysine + O-Acetyl-ADP-ribose + H+ (R10633, EC 2.3.1.286). Catalysed by NAD-dependent protein deacetylase/lipoamidase sirtuin 4: 103499610; NAD-dependent protein deacetylase sirtuin 6: 103501252.
NAD+ <=> Nicotinamide. NAD+ + Protein N6-acetyl-L-lysine + H2O <=> Nicotinamide + Protein lysine + O-Acetyl-ADP-ribose + H+ (R10634, EC 2.3.1.286). Catalysed by NAD-dependent protein deacetylase/lipoamidase sirtuin 4: 103499610; NAD-dependent protein deacetylase sirtuin 6: 103501252.
dGDP <=> dGTP. dGTP + Pyruvate <=> dGDP + Phosphoenolpyruvate (R01858, EC 2.7.1.40). Catalysed by pyruvate kinase: 103484139, 103488792, 103491219, 103491640, 103494833, 103500862, 103500863, 103504001.
dGDP <=> dGMP. ATP + dGMP <=> ADP + dGDP (R02090, EC 2.7.4.8). Catalysed by guanylate kinase: 103483755, 103483756, 103499542.
dCDP <=> dCMP. ATP + dCMP <=> ADP + dCDP (R01665, EC 2.7.4.14). Catalysed by UMP-CMP kinase: 103483424, 103483992, 103498986.
dCDP <=> dCMP. dCDP + H2O <=> dCMP + Orthophosphate (R01667, EC 3.6.1.12). Catalysed by dCTP diphosphatase: 103483579, 103494015, 103494554, 103497635.
Links Enzyme N6-(lipoyl)lysine + 4-Methyl-2-oxopentanoate and [Dihydrolipoyllysine-residue (2-methylpropanoyl)transferase] S-(3-methylbutanoyl)dihydrolipoyllysine. 4-Methyl-2-oxopentanoate + Enzyme N6-(lipoyl)lysine <=> [Dihydrolipoyllysine-residue (2-methylpropanoyl)transferase] S-(3-methylbutanoyl)dihydrolipoyllysine + CO2 (R01702, EC 1.2.4.4). Catalysed by 2-oxoisovalerate dehydrogenase E1 component subunit alpha: 103485287, 103488700; 2-oxoisovalerate dehydrogenase E1 component subunit beta: 103492412.
(22S)-22-Hydroxycampest-4-en-3-one <=> Campest-4-en-3-one. Campest-4-en-3-one + Oxygen + [Reduced NADPH---hemoprotein reductase] <=> (22S)-22-Hydroxycampest-4-en-3-one + [Oxidized NADPH---hemoprotein reductase] + H2O (R07452, EC 1.14.14.178). Catalysed by steroid 22S-hydroxylase: 103494380; steroid 22S-hydroxylase: 103498124.
22alpha-Hydroxy-5alpha-campestan-3-one <=> 5alpha-Campestan-3-one. 5alpha-Campestan-3-one + Oxygen + [Reduced NADPH---hemoprotein reductase] <=> 22alpha-Hydroxy-5alpha-campestan-3-one + [Oxidized NADPH---hemoprotein reductase] + H2O (R07453, EC 1.14.14.178). Catalysed by steroid 22S-hydroxylase: 103494380; steroid 22S-hydroxylase: 103498124.
5alpha-Campestan-3-one <=> Campest-4-en-3-one. Campest-4-en-3-one + NADPH + H+ <=> 5alpha-Campestan-3-one + NADP+ (R07429, EC 1.3.1.22). Catalysed by steroid 5-alpha-reductase: 103486328.
6-Deoxoteasterone <=> 6-Deoxocathasterone. 6-Deoxocathasterone + Oxygen <=> 6-Deoxoteasterone + H2O (R07448, EC 1.14.-.-). Catalysed by 3-epi-6-deoxocathasterone 23-monooxygenase: 103485087; 3-epi-6-deoxocathasterone 23-monooxygenase: 103490016, 103500734.
3-Dehydro-6-deoxoteasterone <=> 6-Deoxoteasterone. 6-Deoxoteasterone + [Reduced NADPH---hemoprotein reductase] + Oxygen <=> 3-Dehydro-6-deoxoteasterone + [Oxidized NADPH---hemoprotein reductase] + 2 H2O (R12965, EC 1.14.19.79). Catalysed by 3beta,22alpha-dihydroxysteroid 3-dehydrogenase: 103501437.
1,4-beta-D-Mannan <=> D-Mannose. 1,4-beta-D-Mannan + (n-1) H2O <=> n D-Mannose (R01332, EC 3.2.1.78). Catalysed by mannan endo-1,4-beta-mannosidase: 103485066, 103490531, 103496420, 103498662, 103503926.
GDP-mannose <=> GDP-L-gulose (R07672, EC 5.1.3.18). Catalysed by GDP-D-mannose 3', 5'-epimerase: 103495988.
GDP-L-gulose <=> GDP-L-galactose (R07673, EC 5.1.3.-). Catalysed by GDP-D-mannose 3', 5'-epimerase: 103495988.
Ascorbate <=> Dehydroascorbate. Oxygen + 2 Ascorbate <=> 2 Dehydroascorbate + 2 H2O (R00068, EC 1.10.3.3). Catalysed by L-ascorbate oxidase: 103483330, 103491644, 103491682, 103492477, 2C07 (103492478), 103492479, 103504343, 127149468.
Ascorbate <=> Monodehydroascorbate. NAD+ + 2 Ascorbate <=> NADH + 2 Monodehydroascorbate + H+ (R00095, EC 1.6.5.4). Catalysed by monodehydroascorbate reductase (NADH): 103482782, 103486590, 103493361, 103498081, 103500882.
Ascorbate <=> Dehydroascorbate. Ascorbate + Hydrogen peroxide <=> Dehydroascorbate + 2 H2O (R00644, EC 1.11.1.11). Catalysed by L-ascorbate peroxidase: 103485146, 103488313, 103490293, 103497220, 103501901, 103504072.
Ascorbate <=> Dehydroascorbate. Dehydroascorbate + 2 Glutathione <=> Glutathione disulfide + Ascorbate (R01108, EC 1.8.5.1). Catalysed by glutathione dehydrogenase/transferase: 103496793, 103500187.
Ascorbate <=> Monodehydroascorbate. 2 Ascorbate + Hydrogen peroxide <=> 2 Monodehydroascorbate + 2 H2O (R09540, EC 1.11.1.11). Catalysed by L-ascorbate peroxidase: 103485146, 103488313, 103490293, 103497220, 103501901, 103504072.
Formate <=> CO2. Formate + NAD+ <=> H+ + CO2 + NADH (R00519, EC 1.17.1.9). Catalysed by formate dehydrogenase: 103487087.
Oxalate <=> Oxalyl-CoA. ATP + Oxalate + CoA <=> AMP + Diphosphate + Oxalyl-CoA (R01558, EC 6.2.1.8). Catalysed by oxalate---CoA ligase: 103482575, 103482735.
4-Guanidinobutanamide <=> 4-Guanidinobutanoate. 4-Guanidinobutanamide + H2O <=> 4-Guanidinobutanoate + Ammonia (R03180, EC 3.5.1.4). Catalysed by amidase: 103490301, 103490302, 103492180, 103492181, 103497305, 103497307, 107990287.
Indole <=> L-Tryptophan. L-Serine + Indole <=> L-Tryptophan + H2O (R00674, EC 4.2.1.20). Catalysed by tryptophan synthase alpha chain: 103491257, 103502969; tryptophan synthase beta chain: 103485497, 103494920; tryptophan synthase beta chain: 103498573, 103498574.
Pyridoxal phosphate <=> Pyridoxamine phosphate. Pyridoxamine phosphate + H2O + Oxygen <=> Pyridoxal phosphate + Ammonia + Hydrogen peroxide (R00277, EC 1.4.3.5). Catalysed by pyridoxamine 5'-phosphate oxidase: 103483173.
Pyridoxamine phosphate <=> Pyridoxamine. ATP + Pyridoxamine <=> ADP + Pyridoxamine phosphate (R02493, EC 2.7.1.35). Catalysed by pyridoxine kinase: 103496845.
Pyridoxamine phosphate <=> Pyridoxamine. Pyridoxamine + Orthophosphate <=> Pyridoxamine phosphate + H2O (R02494, EC 3.1.3.74). Catalysed by pyridoxal phosphate phosphatase PHOSPHO2: 103492305, 103500739, 103500740.
D-Gluconic acid <=> 6-Phospho-D-gluconate. ATP + D-Gluconic acid <=> ADP + 6-Phospho-D-gluconate (R01737, EC 2.7.1.12). Catalysed by gluconokinase: 103504681.
O-Phospho-L-serine <=> L-Cysteine. O-Phospho-L-serine + Hydrogen sulfide <=> L-Cysteine + Orthophosphate (R07274, EC 2.5.1.47). Catalysed by cysteine synthase: 103488872, 103492247, 103492248, 103492249, 103492251, 103495826, 103501244.
N-Formyl-4-amino-5-aminomethyl-2-methylpyrimidine <=> 4-Amino-5-aminomethyl-2-methylpyrimidine. N-Formyl-4-amino-5-aminomethyl-2-methylpyrimidine + H2O <=> 4-Amino-5-aminomethyl-2-methylpyrimidine + Formate (R11313, EC 3.5.1.-). Catalysed by formylaminopyrimidine deformylase / aminopyrimidine aminohydrolase: 103497792.
4-Amino-5-aminomethyl-2-methylpyrimidine <=> 4-Amino-5-hydroxymethyl-2-methylpyrimidine. 4-Amino-5-aminomethyl-2-methylpyrimidine + H2O <=> 4-Amino-5-hydroxymethyl-2-methylpyrimidine + Ammonia (R09993, EC 3.5.99.-). Catalysed by formylaminopyrimidine deformylase / aminopyrimidine aminohydrolase: 103497792; thiamine phosphate phosphatase / amino-HMP aminohydrolase: 103487252.
Androstenedione <=> 5alpha-Androstane-3,17-dione. 5alpha-Androstane-3,17-dione + NADP+ <=> Androstenedione + NADPH + H+ (R10242, EC 1.3.1.22). Catalysed by 3-oxo-5-alpha-steroid 4-dehydrogenase 3 / polyprenol reductase: 103488097.
Estrone <=> Estradiol-17beta. Estradiol-17beta + NAD+ <=> Estrone + NADH + H+ (R02352, EC 1.1.1.62). Catalysed by 17beta-estradiol 17-dehydrogenase / very-long-chain 3-oxoacyl-CoA reductase: 103487733, 103488924.
Estriol <=> 16alpha-Hydroxyestrone. Estriol + NAD+ <=> 16alpha-Hydroxyestrone + NADH + H+ (R04681, EC 1.1.1.62). Catalysed by 17beta-estradiol 17-dehydrogenase / very-long-chain 3-oxoacyl-CoA reductase: 103487733, 103488924.
Estriol <=> 16alpha-Hydroxyestrone. Estriol + NADP+ <=> 16alpha-Hydroxyestrone + NADPH + H+ (R04682, EC 1.1.1.62). Catalysed by 17beta-estradiol 17-dehydrogenase / very-long-chain 3-oxoacyl-CoA reductase: 103487733, 103488924.
Estrone <=> Estradiol-17beta. Estradiol-17beta + NADP+ <=> Estrone + NADPH + H+ (R02353, EC 1.1.1.62). Catalysed by 17beta-estradiol 17-dehydrogenase / very-long-chain 3-oxoacyl-CoA reductase: 103487733, 103488924.
